blankName (QuantitativeBiology/ai-hackathon-humangem): Steroid metabolism
Organism: Homo sapiens
92 reactions and 88 genes.

1. Cholesterol-sulfate sulfohydrolase (MAR01920), EC 3.1.6.2
   cholesterol-sulfate + H2O => cholesterol + H+ + sulfate  (cytosol)
   Genes: STS
   Evidence: PMID 1606923, 10049998
   KEGG R08941; MetaNetX MNXR104607, MNXR112432

2. MAR01924
   cholesterol + STAR => cholesterol-STAR  (cytosol)
   Genes: STARD7 or STARD8 or STARD13 or STAR or STARD9 or STARD4 or STARD5 or STARD6 or STARD10
   Evidence: PMID 15897605

3. Cholesterol:oxygen oxidoreductase (side-chain-cleaving) (MAR01932), EC 1.14.15.6
   cholesterol + 2 H+ + O2 + 2 reduced adrenal ferredoxin => 20-hydroxycholesterol + H2O + 2 oxidized adrenal ferredoxin  (cytosol)
   Genes: CYP11A1
   KEGG R01454; MetaNetX MNXR107003

4. 20alpha-hydroxycholesterol,NADPH-hemoprotein reductase:oxygen oxidoreductase (17alpha-hydroxylating) (MAR01933), EC 1.14.99.9
   20-hydroxycholesterol + H+ + NADPH + O2 => 17alpha,20alpha-dihydroxycholesterol + H2O + NADP+  (cytosol)
   Genes: CYP17A1
   KEGG R04853; MetaNetX MNXR109166

5. 17alpha,20alpha-Dihydroxycholesterol:oxygen oxidoreductase (side-chain-cleaving) (MAR01934), EC 1.14.15.6
   17alpha,20alpha-dihydroxycholesterol + 4 H+ + 2 O2 + 4 reduced adrenal ferredoxin => 17alpha-hydroxypregnenolone + 3 H2O + isocaproic-aldehyde + 4 oxidized adrenal ferredoxin  (cytosol)
   Genes: CYP11A1
   KEGG R04676; MetaNetX MNXR109039

6. 17alpha-hydroxypregnenolone,NADPH-hemoprotein reductase:oxygen oxidoreductase (21-hydroxylating) (MAR01948), EC 1.14.99.10
   17alpha-hydroxypregnenolone + H+ + NADPH + O2 => 17alpha,21-dihydroxypregnenolone + H2O + NADP+  (cytosol)
   Genes: CYP21A2
   KEGG R04675; MetaNetX MNXR109038

7. 11-Deoxycortisol delta5-delat4-isomerase (MAR01949), EC 1.1.1.145, 5.3.3.1
   17alpha,21-dihydroxypregnenolone + NAD+ => 11-deoxycortisol + H+ + NADH  (cytosol)
   Genes: HSD3B1 or HSD3B2
   KEGG R04849; MetaNetX MNXR109163

8. 17alpha,21-dihydroxypregnenolone:oxygen oxidoreductase (11-hydroxylating) (MAR01950), EC 1.14.15.4
   17alpha,21-dihydroxypregnenolone + 2 H+ + O2 + 2 reduced ferredoxin => 11beta,17alpha,21-trihydroxypregnenolone + H2O + 2 oxidized ferredoxin  (cytosol)
   Genes: CYP11B1 or CYP11B2
   KEGG R04850; MetaNetX MNXR109164

9. Cortisol delta5-delat4-isomerase (MAR01951), EC 1.1.1.145, 5.3.3.1
   11beta,17alpha,21-trihydroxypregnenolone + NAD+ => cortisol + H+ + NADH  (cytosol)
   Genes: HSD3B1 or HSD3B2
   KEGG R02840; MetaNetX MNXR107768

10. 21-deoxycortisol,NADPH-hemoprotein reductase:oxygen oxidoreductase (21-hydroxylating) (MAR01990), EC 1.14.99.10
   cortisol + H2O + NADP+ => 21-deoxycortisol + H+ + NADPH + O2  (cytosol)
   Genes: CYP21A2
   KEGG R02838; MetaNetX MNXR107766

11. 11beta-hydroxyprogesterone,NADPH-hemoprotein reductase:oxygen oxidoreductase (17alpha-hydroxylating) (MAR01991), EC 1.14.99.9
   21-deoxycortisol + H2O + NADP+ => 11beta-hydroxyprogesterone + H+ + NADPH + O2  (cytosol)
   Genes: CYP17A1
   KEGG R04852; MetaNetX MNXR109165

12. 11beta-hydroxyprogesterone,NADPH-hemoprotein reductase:oxygen oxidoreductase (21-hydroxylating) (MAR01992), EC 1.14.99.10
   11beta-hydroxyprogesterone + H+ + NADPH + O2 => corticosterone + H2O + NADP+  (cytosol)
   Genes: CYP21A2
   KEGG R03849; MetaNetX MNXR108474

13. 17alpha-Hydroxypregnenolone:NAD+ 3-oxidoreductase (MAR07973), EC 5.3.3.1
   17alpha-hydroxypregnenolone + NAD+ => 17alpha-hydroxyprogesterone + H+ + NADH  (cytosol)
   Genes: HSD3B1 or HSD3B2
   KEGG R03327; MetaNetX MNXR100728

14. steroid,reduced-adrenal-ferredoxin:oxygen oxidoreductase (11-hydroxylating) (MAR01989), EC 1.14.15.4
   17alpha-hydroxyprogesterone + H+ + NADPH + O2 => 21-deoxycortisol + H2O + NADP+  (cytosol)
   Genes: CYP11B1 or CYP11B2
   KEGG R03329; MetaNetX MNXR108097

15. MAR01931, EC 1.1.1.21
   H+ + isocaproic-aldehyde + NADPH => 4-methylpentan-1-ol + NADP+  (cytosol)
   Genes: AKR1B1 or AKR1B10
   Evidence: PMID 8645003
   Rhea 58438, 58436; MetaNetX MNXR124244

16. 20alpha-Hydroxycholesterol:oxygen oxidoreductase (side-chain-cleaving) (MAR01935), EC 1.14.15.6
   20-hydroxycholesterol + 2 H+ + O2 + 2 reduced adrenal ferredoxin => 20alpha,22beta dihydroxycholesterol + H2O + 2 oxidized adrenal ferredoxin  (cytosol)
   Genes: CYP11A1
   KEGG R04854; MetaNetX MNXR109167

17. MAR01926
   cholesterol-STAR => cholesterol + STAR  (mitochondria)
   Evidence: PMID 16973755

18. MAR01927, EC 1.14.13.-
   cholesterol + H+ + NADPH + O2 => 22beta-hydroxycholesterol + H2O + NADP+  (mitochondria)
   Genes: COQ6 or CYP2E1 or CYP4V2
   Evidence: PMID 9578606, 3024157
   Rhea 34335; KEGG R02723; MetaNetX MNXR107692, MNXR124738

19. 22beta-Hydroxycholesterol:oxygen oxidoreductase (side-chain-cleaving) (MAR01928), EC 1.14.15.16
   22beta-hydroxycholesterol + H+ + NADPH + O2 => 20alpha,22beta dihydroxycholesterol + H2O + NADP+  (mitochondria)
   Genes: CYP11A1
   Evidence: PMID 3024157, 9578606
   Rhea 34339; KEGG R04855; MetaNetX MNXR109168, MNXR124740

20. 20alpha,22beta-Dihydroxycholesterol,ferredoxin:oxygen oxidoreductase (side-chain-cleaving) (MAR01929), EC 1.14.15.16
   20alpha,22beta dihydroxycholesterol + H+ + NADPH + O2 => 2 H2O + isocaproic-aldehyde + NADP+ + pregnenolone  (mitochondria)
   Genes: CYP11A1
   Evidence: PMID 9578606, 3024157
   Rhea 34343; KEGG R03933; MetaNetX MNXR108536

21. MAR07935, EC 1.14.15.6
   cholesterol + H+ + NADPH + 2 O2 => 2 H2O + isocaproic-aldehyde + NADP+ + pregnenolone  (mitochondria)
   Genes: CYP11A1
   MetaNetX MNXR102249

22. Formation of 21-hydroxypregnenolone (MAR01940), EC 1.14.99.10
   H+ + NADPH + O2 + pregnenolone => 21-hydroxypregnenolone + H2O + NADP+  (cytosol)
   Genes: CYP21A2
   KEGG R03784; MetaNetX MNXR108421

23. Formation of 11-deoxycorticosterone (MAR01941), EC 1.1.1.145, 5.3.3.1
   21-hydroxypregnenolone + NAD+ => 11-deoxycorticosterone + H+ + NADH  (cytosol)
   Genes: HSD3B1 or HSD3B2
   KEGG R04163; MetaNetX MNXR108701

24. 11-deoxycorticosterone,reduced ferredoxin:oxygen oxidoreductase (11-hydroxylating) (MAR01942), EC 1.14.15.4
   11-deoxycorticosterone + 2 H+ + O2 + 2 reduced ferredoxin => corticosterone + H2O + 2 oxidized ferredoxin  (cytosol)
   Genes: CYP11B1 or CYP11B2
   KEGG R03851; MetaNetX MNXR108476

25. pregnenolone,NADPH:oxygen oxidoreductase (7alpha-hydroxylating) (MAR01943), EC 1.14.13.100
   H+ + NADPH + O2 + pregnenolone => 7alpha-hydroxypregnenolone + H2O + NADP+  (cytosol)
   Genes: CYP7B1
   KEGG R08943; MetaNetX MNXR112434

26. MAR02009, EC 1.14.15.4
   11-deoxycorticosterone + H+ + NADPH + O2 => corticosterone + H2O + NADP+  (mitochondria)
   Genes: CYP11B1 or CYP11B2
   Evidence: PMID 2592361, 1741400
   MetaNetX MNXR124770

27. MAR02010, EC 1.14.15.5
   corticosterone + H+ + NADPH + O2 => 18-hydroxycorticosterone + H2O + NADP+  (mitochondria)
   Genes: CYP11B2
   Evidence: PMID 2592361, 2256920
   MetaNetX MNXR124768

28. MAR02011, EC 1.14.15.5
   18-hydroxycorticosterone + H+ + NADPH + O2 => aldosterone + 2 H2O + NADP+  (mitochondria)
   Genes: CYP11B2
   Evidence: PMID 2592361, 2256920
   MetaNetX MNXR124766

29. UDPglucuronate beta-D-glucuronosyltransferase(acceptor-unspecific) (MAR04766), EC 2.4.1.17
   bilirubin + 2 UDP-glucuronate => bilirubin-bisglucuronoside + 2 UDP  (endoplasmic reticulum)
   Genes: UGT2B10 or UGT2A3 or UGT2B28 or UGT3A1 or UGT2B4 or UGT1A6 or UGT3A2 or UGT2B7 or UGT2A1 or UGT2B15 or UGT2B17 or UGT2B11 or UGT1A5 or UGT1A9 or UGT1A1 or UGT1A8 or UGT1A10 or UGT1A3 or UGT1A7 or UGT1A4
   Evidence: PMID 10575553, 12920162, 16399341
   KEGG R02389; MetaNetX MNXR105097, MNXR107483

30. MAR06793, EC 1.11.1.8
   iodine + tyrosine => 3-iodo-L-tyrosine + H+ + hydroiodic acid  (cytosol)
   Genes: TPO
   KEGG R03539; MetaNetX MNXR108236

31. MAR06794, EC 1.11.1.8
   3-iodo-L-tyrosine + iodine => 3,5-diiodo-L-tyrosine + H+ + hydroiodic acid  (cytosol)
   Genes: TPO
   KEGG R03973; MetaNetX MNXR108561

32. MAR06795, EC 1.11.1.8
   2 3,5-diiodo-L-tyrosine + H2O2 => dehydroalanine + 2 H2O + thyroxine  (cytosol)
   Genes: TPO
   KEGG R03208; MetaNetX MNXR108021

33. MAR06796, EC 1.11.1.8
   3,5-diiodo-L-tyrosine + 3-iodo-L-tyrosine + H2O2 => dehydroalanine + 2 H2O + triiodothyronine  (cytosol)
   Genes: TPO

34. Pregnenolone:NAD+ 3-oxidoreductase (MAR07930), EC 5.3.3.1
   NAD+ + pregnenolone => H+ + NADH + progesterone  (cytosol)
   Genes: HSD3B1 or HSD3B2
   KEGG R02216; MetaNetX MNXR100726

35. progesterone,reduced ferredoxin:oxygen oxidoreductase (11-hydroxylating) (MAR01993), EC 1.14.15.4
   H+ + NADPH + O2 + progesterone => 11beta-hydroxyprogesterone + H2O + NADP+  (cytosol)
   Genes: CYP11B1 or CYP11B2
   KEGG R02218; MetaNetX MNXR107383

36. 5alpha-pregnane-3,20-dione:NADP+ delta4-oxidoreductase (MAR02002), EC 1.3.1.30
   5alpha-pregnane-3,20-dione + NADP+ <=> H+ + NADPH + progesterone  (cytosol)
   Genes: SRD5A3 or SRD5A1 or SRD5A2
   Rhea 21955, 21952; KEGG R02208; MetaNetX MNXR107374

37. MAR02007, EC 1.14.99.10
   H+ + NADPH + O2 + progesterone => 11-deoxycorticosterone + H2O + NADP+  (cytosol)
   Genes: CYP21A2
   Evidence: PMID 3487786, 3038528
   MetaNetX MNXR123737

38. 20alpha-Hydroxy-4-pregnen-3-one:NADP+ 20-oxidoreductase (MAR07976)
   H+ + NADPH + progesterone => 20alpha-hydroxy-4-pregnen-3-one + NADP+  (cytosol)
   Genes: AKR1C1
   KEGG R02209; MetaNetX MNXR95667

39. 20alpha-Hydroxy-4-pregnen-3-one:NAD+ 20-oxidoreductase (MAR10066)
   20alpha-hydroxy-4-pregnen-3-one + NAD+ => H+ + NADH + progesterone  (cytosol)
   Genes: AKR1C1
   Evidence: PMID 11013348, 6935192, 10557352, 8172618
   KEGG R02207

40. MAR07934, EC 1.14.15.5
   11-deoxycorticosterone + H+ + NADPH + 2 O2 => aldosterone + 2 H2O + NADP+  (mitochondria)
   Genes: CYP11B2
   MetaNetX MNXR102252

41. Cortisol:NADP+ 11-oxidoreductase (MAR07942), EC 1.1.1.146
   cortisone + H+ + NADPH <=> cortisol + NADP+  (endoplasmic reticulum)
   Genes: HSD11B1
   Rhea 68616; KEGG R02836; MetaNetX MNXR100713

42. Cortisol:NAD+ 11-oxidoreductase (MAR07943), EC 1.1.1.-
   cortisone + H+ + NADH <=> cortisol + NAD+  (endoplasmic reticulum)
   Genes: HSD11B2
   Rhea 50211, 50208; KEGG R02834; MetaNetX MNXR100714

43. MAR03257, EC 2.3.1.65
   cortisol + H+ + NADPH => 11beta-hydroxyandrost-4-ene-3,17-dione + acetaldehyde + H2O + NADP+  (endoplasmic reticulum)
   Genes: CYP17A1
   Evidence: PMID 10049998
   MetaNetX MNXR103724

44. Estrone 3-sulfate sulfohydrolase (MAR07945), EC 3.1.6.2
   estrone 3-sulfate + H2O => estrone + H+ + sulfate  (endoplasmic reticulum)
   Genes: STS
   Rhea 31056, 31055; KEGG R03980; MetaNetX MNXR104606

45. UDPglucuronate beta-D-glucuronosyltransferase(acceptor-unspecific) (MAR07962), EC 2.4.1.17
   estrone + UDP-glucuronate => estrone-glucuronide + UDP  (endoplasmic reticulum)
   Genes: UGT1A1 or UGT1A8 or UGT1A10
   KEGG R02358; MetaNetX MNXR105096

46. Estradiol-17beta:NAD+ 17-oxidoreductase (MAR07968), EC 1.1.1.62, 1.1.1.64
   estrone + H+ + NADH => estradiol-17beta + NAD+  (endoplasmic reticulum)
   Genes: HSD17B6 or HSD17B2 or HSD17B1 or HSD17B7 or HSD17B12 or HSD17B11 or HSD17B8
   Rhea 24612; KEGG R02352; MetaNetX MNXR100722

47. UDPglucuronate beta-D-glucuronosyltransferase(acceptor-unspecific) (MAR07648), EC 2.4.1.17
   estradiol-17beta + UDP-glucuronate => estradiol-17beta 3-glucuronide + UDP  (endoplasmic reticulum)
   Genes: UGT2B10 or UGT2A3 or UGT2B28 or UGT3A1 or UGT2B4 or UGT1A6 or UGT3A2 or UGT2B7 or UGT2A1 or UGT2B15 or UGT2B17 or UGT2B11 or UGT1A5 or UGT1A9 or UGT1A1 or UGT1A8 or UGT1A10 or UGT1A3 or UGT1A7 or UGT1A4
   KEGG R03091; MetaNetX MNXR105102, MNXR107942

48. ESTRr (MAR11368)
   estradiol-17beta + H+ + NADPH + O2 => estriol + H2O + NADP+  (endoplasmic reticulum)

49. UDPglucuronate beta-D-glucuronosyltransferase(acceptor-unspecific) (MAR07984), EC 2.4.1.17
   estriol + UDP-glucuronate => 16-glucuronide-estriol + UDP  (endoplasmic reticulum)
   Genes: UGT2B28 or UGT2B4 or UGT1A1 or UGT1A8 or UGT1A10
   KEGG R04683; MetaNetX MNXR105104

50. 17-beta-estradiol 17-dehydrogenase (MAR02041), EC 1.1.1.62
   estrone + H+ + NADPH => estradiol-17beta + NADP+  (endoplasmic reticulum)
   Genes: HSD17B6 or HSD17B2 or HSD17B1 or HSD17B7 or HSD17B12 or HSD17B11 or HSD17B8
   Evidence: PMID 19027824
   Rhea 24618, 24616; KEGG R02353; MetaNetX MNXR100715

51. Steryl-Sulfatase (MAR02743), EC 3.1.6.2
   H2O + 17alpha-hydroxypregnenolone sulfate <=> 17alpha-hydroxypregnenolone + H+ + sulfate  (endoplasmic reticulum)
   Genes: STS
   Evidence: PMID 10049998, 1606923

52. MAR07936, EC 1.14.99.9
   17alpha-hydroxypregnenolone + H+ + NADPH + 0.5 O2 => acetaldehyde + dehydroepiandrosterone + H2O + NADP+  (endoplasmic reticulum)
   Genes: CYP17A1
   MetaNetX MNXR102254

53. 3beta-Hydroxyandrost-5-en-17-one:NAD+ 3-oxidoreductase/delta5-delta-4 isomerase (MAR07954), EC 5.3.3.1
   dehydroepiandrosterone + NAD+ => 4-androstene-3,17-dione + H+ + NADH  (endoplasmic reticulum)
   Genes: HSD3B1 or HSD3B2
   Rhea 43932; KEGG R01837; MetaNetX MNXR100727

54. MAR07940
   4-androstene-3,17-dione + NADPH + 2 O2 => estrone + formate + 2 H2O + NADP+  (endoplasmic reticulum)
   Genes: CYP3A43 or CYP2D6 or CYP3A5 or CYP2C18 or CYP2E1 or CYP2J2 or CYP19A1 or CYP1B1 or CYP2C9 or CYP2C8 or CYP1A1 or CYP1A2 or CYP4B1 or CYP2U1 or CYP3A4 or CYP3A7 or CYP2S1 or CYP4F11 or CYP4Z1 or CYP4F12 or CYP4X1 or CYP4F8 or CYP2B6 or CYP2F1 or CYP2A13 or CYP2A7 or CYP2A6
   MetaNetX MNXR102259

55. testosterone:NAD+ 17-oxidoreductase (MAR07955), EC 1.1.1.239
   4-androstene-3,17-dione + H+ + NADH => NAD+ + testosterone  (endoplasmic reticulum)
   Genes: HSD17B6 or HSD17B2 or HSD17B8
   Rhea 14929; KEGG R01836; MetaNetX MNXR100716

56. MAR07941
   NADPH + 2 O2 + testosterone => estradiol-17beta + formate + 2 H2O + NADP+  (endoplasmic reticulum)
   Genes: CYP3A43 or CYP2D6 or CYP3A5 or CYP2C18 or CYP2E1 or CYP2J2 or CYP19A1 or CYP1B1 or CYP2C9 or CYP2C8 or CYP1A1 or CYP1A2 or CYP4B1 or CYP2U1 or CYP3A4 or CYP3A7 or CYP2S1 or CYP4F11 or CYP4Z1 or CYP4F12 or CYP4X1 or CYP4F8 or CYP2B6 or CYP2F1 or CYP2A13 or CYP2A7 or CYP2A6
   MetaNetX MNXR102260

57. MAR07957, EC 1.14.14.1
   H+ + NADPH + O2 + testosterone => 19-hydroxytestosterone + H2O + NADP+  (endoplasmic reticulum)
   Genes: CYP3A43 or CYP2D6 or CYP3A5 or CYP2C18 or CYP2E1 or CYP2J2 or CYP19A1 or CYP1B1 or CYP2C9 or CYP2C8 or CYP1A1 or CYP1A2 or CYP4B1 or CYP2U1 or CYP3A4 or CYP3A7 or CYP2C19 or CYP2S1 or CYP4F11 or CYP4Z1 or CYP4F12 or CYP4X1 or CYP4F8 or CYP2B6 or CYP2F1 or CYP2A13 or CYP2A7 or CYP2A6
   MetaNetX MNXR102285

58. MAR07958, EC 1.14.14.1
   H+ + NADPH + O2 + testosterone => 6beta-hydroxytestosterone + H2O + NADP+  (endoplasmic reticulum)
   Genes: CYP3A7
   MetaNetX MNXR102287

59. 17beta-hydroxysteroid UDP-glucuronosyltransferase (MAR07959), EC 2.4.1.17
   testosterone + UDP-glucuronate => testosterone glucuronide + UDP  (endoplasmic reticulum)
   Genes: UGT2B28 or UGT2B7 or UGT2B17 or UGT1A1 or UGT1A8 or UGT1A10
   KEGG R02502; MetaNetX MNXR105099

60. 17alpha-Hydroxypregnenolone:NAD+ 3-oxidoreductase (MAR07939), EC 5.3.3.1
   17alpha-hydroxypregnenolone + NAD+ => 17alpha-hydroxyprogesterone + H+ + NADH  (endoplasmic reticulum)
   Genes: HSD3B1 or HSD3B2
   KEGG R03327; MetaNetX MNXR100728

61. MAR07928, EC 1.14.99.10
   17alpha-hydroxyprogesterone + H+ + NADPH + O2 => 11-deoxycortisol + H2O + NADP+  (endoplasmic reticulum)
   Genes: CYP21A2
   MetaNetX MNXR102263

62. MAR07938, EC 1.14.99.9
   17alpha-hydroxyprogesterone + H+ + NADPH + 0.5 O2 => 4-androstene-3,17-dione + acetaldehyde + H2O + NADP+  (endoplasmic reticulum)
   Genes: CYP17A1
   MetaNetX MNXR102257

63. Pregnenolone-sulfate sulfohydrolase (MAR07948), EC 3.1.6.2
   H2O + pregnenolone sulfate => H+ + pregnenolone + sulfate  (endoplasmic reticulum)
   Genes: STS
   KEGG R08942; MetaNetX MNXR104608

64. Pregnenolone:NAD+ 3-oxidoreductase (MAR07931), EC 5.3.3.1
   NAD+ + pregnenolone => H+ + NADH + progesterone  (endoplasmic reticulum)
   Genes: HSD3B1 or HSD3B2
   KEGG R02216; MetaNetX MNXR100726

65. MAR07932, EC 1.14.99.10
   H+ + NADPH + O2 + progesterone => 11-deoxycorticosterone + H2O + NADP+  (endoplasmic reticulum)
   Genes: CYP21A2
   MetaNetX MNXR102262

66. MAR07937, EC 1.14.99.9
   H+ + NADPH + O2 + progesterone => 17alpha-hydroxyprogesterone + H2O + NADP+  (endoplasmic reticulum)
   Genes: CYP17A1
   MetaNetX MNXR102256

67. Cholesterol-sulfate sulfohydrolase (MAR07950), EC 3.1.6.2
   cholesterol-sulfate + H2O => cholesterol + H+ + sulfate  (endoplasmic reticulum)
   Genes: STS
   KEGG R08941; MetaNetX MNXR104607

68. 3beta-Hydroxyandrost-5-en-17-one 3-sulfate sulfohydrolase (MAR07952), EC 3.1.6.2
   dehydroepiandrosterone sulfate + H2O => dehydroepiandrosterone + H+ + sulfate  (endoplasmic reticulum)
   Genes: STS
   Rhea 19873; KEGG R03404; MetaNetX MNXR104605

69. UDPglucuronate beta-D-glucuronosyltransferase(acceptor-unspecific) (MAR07965), EC 2.4.1.17
   androsterone + UDP-glucuronate => androsterone-glucuronide + UDP  (endoplasmic reticulum)
   Genes: UGT2B28 or UGT2B7 or UGT2B17 or UGT1A1 or UGT1A8 or UGT1A10
   KEGG R02478; MetaNetX MNXR105098

70. MAR07970, EC 1.1.1.270
   androsterone + H+ + NADPH + 1.5 O2 => 16alpha-hydroxydehydroepiandrosterone + 2 H2O + NADP+  (endoplasmic reticulum)
   Genes: HSD17B7
   MetaNetX MNXR100723

71. MAR07971, EC 5.3.3.1
   16alpha-hydroxydehydroepiandrosterone + H+ + NADH => 5alpha-androstane-3,17-dione + H2O + NAD+  (endoplasmic reticulum)
   Genes: HSD3B1 or HSD3B2
   MetaNetX MNXR100729

72. MAR07972, EC 5.3.3.1
   16alpha-hydroxydehydroepiandrosterone + H+ + NADPH => 5alpha-androstane-3,17-dione + H2O + NADP+  (endoplasmic reticulum)
   Genes: HSD3B1 or HSD3B2
   MetaNetX MNXR100730

73. MAR07974, EC 2.8.2.14
   5-alpha-dihydrotestosterone + PAPS => 5alpha-dihydrotestosterone-sulfate + H+ + PAP  (cytosol)
   Genes: SULT2A1
   MetaNetX MNXR95058

74. MAR07978, EC 2.8.2.14
   PAPS + testosterone => H+ + PAP + testosterone sulfate  (cytosol)
   Genes: SULT2A1
   MetaNetX MNXR104957

75. UDPglucuronate beta-D-glucuronosyltransferase(acceptor-unspecific) (MAR07980), EC 2.4.1.17
   etiocholanolone + UDP-glucuronate => etiocholan-3alpha-ol-17-one 3-glucuronide + UDP  (endoplasmic reticulum)
   Genes: UGT1A1 or UGT1A8 or UGT1A10
   KEGG R04352; MetaNetX MNXR105103

76. MAR07987, EC 2.4.1.17
   5-alpha-dihydrotestosterone + UDP-glucuronate => 5alpha-dihydrotestosterone-glucuronide + UDP  (endoplasmic reticulum)
   Genes: UGT2B28 or UGT2B4 or UGT1A1 or UGT1A8 or UGT1A10
   MetaNetX MNXR105105

77. UDP-Glucuronosyltransferase 1-10 Precursor, Microsomal (MAR01820), EC 2.4.1.17
   bilirubin + UDP-glucuronate <=> bilirubin-monoglucuronoside + UDP  (endoplasmic reticulum)
   Genes: UGT1A8
   Evidence: PMID 7945246
   MetaNetX MNXR96258

78. MAR02723, EC 2.4.1.17
   NADPH + O2 + 17alpha-hydroxyprogesterone => acetate + H2O + NADP+ + 4-androstene-3,17-dione  (mitochondria)
   Genes: CYP17A1
   Evidence: PMID 10049998, 7578007
   MetaNetX MNXR102258

79. Steryl-Sulfatase (MAR02725), EC 3.1.6.2
   H2O + 17alpha-hydroxypregnenolone sulfate <=> H+ + sulfate + 17alpha-hydroxypregnenolone  (Golgi apparatus)
   Genes: STS
   Evidence: PMID 10049998, 1606923

80. Steryl-Sulfatase (MAR02747), EC 3.1.6.2
   H2O + cholesterol-sulfate <=> cholesterol + H+ + sulfate  (Golgi apparatus)
   Genes: STS
   Evidence: PMID 10049998, 1606923

81. Steryl-Sulfatase (MAR02756), EC 3.1.6.2
   H2O + pregnenolone sulfate <=> H+ + sulfate + pregnenolone  (Golgi apparatus)
   Genes: STS
   Evidence: PMID 10049998, 1606923

82. Steryl-Sulfatase (MAR02728), EC 3.1.6.2
   H2O + 17alpha-hydroxypregnenolone sulfate <=> H+ + sulfate + 17alpha-hydroxypregnenolone  (lysosome)
   Genes: STS
   Evidence: PMID 10049998, 1606923

83. Steryl-Sulfatase (MAR02749), EC 3.1.6.2
   H2O + cholesterol-sulfate <=> cholesterol + H+ + sulfate  (lysosome)
   Genes: STS
   Evidence: PMID 10049998, 1606923

84. Steryl-Sulfatase (MAR02763), EC 3.1.6.2
   H2O + pregnenolone sulfate <=> H+ + sulfate + pregnenolone  (lysosome)
   Genes: STS
   Evidence: PMID 10049998, 1606923

85. MAR02751, EC 2.4.1.17
   NADPH + O2 + 17alpha-hydroxypregnenolone => acetate + H2O + NADP+ + dehydroepiandrosterone  (mitochondria)
   Genes: CYP17A1
   Evidence: PMID 10049998, 7578007
   MetaNetX MNXR102255

86. Hydroxylation of Androst-4-Ene-3, 17-Dione (MAR09937), EC 1.14.14.1
   4-androstene-3,17-dione + H+ + NADPH + O2 => H2O + NADP+ + 19-Hydroxyandrost-4-Ene-3,17-Dione  (cytosol)
   Genes: CYP2D6
   Evidence: PMID 21962087

87. ESTR2r (MAR11369), EC 6.2.1.2
   16alpha-hydroxyestrone + H+ + NADH => estriol + NAD+  (endoplasmic reticulum)

88. 5alpha-pregnan-20alpha-ol-3-one:NADP+ 20-oxidoreductase (MAR10071)
   NADP+ + 5alpha-Pregnan-20alpha-ol-3-one => 5alpha-pregnane-3,20-dione + H+ + NADPH  (cytosol)
   Genes: AKR1C3
   Evidence: PMID 6935192
   KEGG R08958

89. 3alpha-hydroxy-5alpha-pregnan-20-one:NADP+ 3-oxidoreductase (A-specific) (MAR02003), EC 1.1.1.213
   allopregnanolone + NADP+ <=> 5alpha-pregnane-3,20-dione + H+ + NADPH  (cytosol)
   Genes: AKR1C2 or AKR1C1 or AKR1C3 or AKR1C4
   KEGG R08957; MetaNetX MNXR110839

90. MAR02004, EC 1.1.1.50
   5alpha-pregnane-3,20-dione + H+ + NADH <=> allopregnanolone + NAD+  (cytosol)
   Genes: AKR1C4
   Evidence: PMID 12416991
   MetaNetX MNXR103630

91. MAR02005, EC 1.14.99.10
   allopregnanolone + H+ + NADH + O2 => 21-hydroxyallopregnanolone + H2O + NAD+  (cytosol)
   Genes: CYP21A2
   Evidence: PMID 12376740
   MetaNetX MNXR103631

92. 17alpha,20alpha-Dihydroxypregn-4-en-3-one:NADP+ 20-oxidoreductase (MAR10072)
   NADP+ + 17alpha,20alpha-Dihydroxypregn-4-en-3-one => 17alpha-hydroxyprogesterone + H+ + NADPH  (cytosol)
   Genes: AKR1C3
   Evidence: PMID 6935192
   Rhea 15858, 15857; KEGG R03325